Alanine, aspartate and glutamate metabolism in an organism or community that the file does not name
Subsystem of bin23.mdl (vicru93/Community-scale-metabolic-modelling-in-AD), a genome-scale metabolic model of an organism or community that the file does not name. It holds 13 reactions and 23 genes.
The model file names no subsystems; reactions are grouped by the subsystem or pathway that their identifiers have in BiGG, VMH, KEGG or MetaCyc, so a group may be only a fragment of its pathway.

1. Succinate-semialdehyde:NADP+ oxidoreductase (rxn00509_c0), EC 1.2.1.79, 1.2.1.16
   H2O + NADP + 4-Oxobutanoate -> NADPH + Succinate + 2 H+  (cytosol)
   Genes: PetrimonasSp_IBARAKI.CDS.2169 and PetrimonasSp_IBARAKI.CDS.2169_mRNA

2. L-Aspartic acid:oxygen oxidoreductase (deaminating) (rxn00262_c0), EC 1.4.3.2, 1.4.3.16
   H2O + O2 + L-Aspartate -> NH3 + H2O2 + Oxaloacetate  (cytosol)
   Genes: PetrimonasSp_IBARAKI.CDS.259 and PetrimonasSp_IBARAKI.CDS.259_mRNA

3. L-Aspartate:2-oxoglutarate aminotransferase (rxn00260_c0), EC 2.6.1.1
   2-Oxoglutarate + L-Aspartate <-> L-Glutamate + Oxaloacetate  (cytosol)
   Genes: PetrimonasSp_IBARAKI.CDS.1823 and PetrimonasSp_IBARAKI.CDS.1823_mRNA

4. L-Glutamate:NADP+ oxidoreductase (deaminating) (rxn00184_c0), EC 1.4.1.3, 1.4.1.4
   H2O + NADP + L-Glutamate <-> NADPH + NH3 + 2-Oxoglutarate + H+  (cytosol)
   Genes: (PetrimonasSp_IBARAKI.CDS.1559 and PetrimonasSp_IBARAKI.CDS.1559_mRNA and PetrimonasSp_IBARAKI.CDS.1469 and PetrimonasSp_IBARAKI.CDS.1469_mRNA) or (PetrimonasSp_IBARAKI.CDS.529_mRNA and PetrimonasSp_IBARAKI.CDS.529)

5. L-Glutamate:NADP+ oxidoreductase (transaminating) (rxn00085_c0), EC 1.4.1.13
   NADP + 2 L-Glutamate <-> NADPH + 2-Oxoglutarate + L-Glutamine + H+  (cytosol)
   Genes: PetrimonasSp_IBARAKI.CDS.529_mRNA and PetrimonasSp_IBARAKI.CDS.529

6. L-Glutamine amidohydrolase (rxn00189_c0), EC 3.5.1.2, 6.3.5.5, 6.3.5.4, 3.5.1.38
   H2O + L-Glutamine -> NH3 + L-Glutamate  (cytosol)
   Genes: PetrimonasSp_IBARAKI.CDS.979 and PetrimonasSp_IBARAKI.CDS.979_mRNA

7. (S)-1-pyrroline-5-carboxylate:NADP+ oxidoreductase (rxn00504_c0), EC 1.5.1.12
   2 H2O + NADP + 1-Pyrroline-5-carboxylate <-> NADPH + L-Glutamate + H+  (cytosol)
   Genes: PetrimonasSp_IBARAKI.CDS.2153

8. L-Alanine:2-oxoglutarate aminotransferase (rxn00191_c0), EC 2.6.1.2
   Pyruvate + L-Glutamate -> 2-Oxoglutarate + L-Alanine  (cytosol)

9. L-Aspartate:ammonia ligase (AMP-forming) (rxn00340_c0), EC 6.3.1.1, 6.3.5.4
   ATP + NH3 + L-Aspartate -> PPi + AMP + 2 H+ + L-Asparagine  (cytosol)
   Genes: PetrimonasSp_IBARAKI.CDS.1007 and PetrimonasSp_IBARAKI.CDS.1006_mRNA and PetrimonasSp_IBARAKI.CDS.1684_mRNA and PetrimonasSp_IBARAKI.CDS.1684 and PetrimonasSp_IBARAKI.CDS.1006 and PetrimonasSp_IBARAKI.CDS.1007_mRNA

10. L-Aspartate ammonia-lyase (rxn00347_c0), EC 4.3.1.1, 3.5.1.38
   L-Aspartate <-> NH3 + Fumarate  (cytosol)
   Genes: PetrimonasSp_IBARAKI.CDS.2466_mRNA and PetrimonasSp_IBARAKI.CDS.2466

11. Carbon-dioxide:ammonia ligase (ADP-forming,carbamate-phosphorylating) (rxn00113_c0), EC 6.3.4.16
   H2O + 2 ATP + CO2 + NH3 -> 2 ADP + Phosphate + 3 H+ + Carbamoylphosphate  (cytosol)

12. L-Citrulline:L-aspartate ligase (AMP-forming) (rxn01434_c0), EC 6.3.4.5
   ATP + L-Aspartate + Citrulline -> PPi + AMP + 2 H+ + L-Argininosuccinate  (cytosol)

13. 2-(Nomega-L-arginino)succinate arginine-lyase (fumarate-forming) (rxn00802_c0), EC 4.3.2.1
   L-Argininosuccinate -> L-Arginine + Fumarate  (cytosol)